Histidine Biosynthesis in Vibrio cholerae O1 biovar El Tor str. N16961
Subsystem of Vibrio_cholerae_O1_biovar_eltor_str._N16961_SEED_model (yw595/SEED), a genome-scale metabolic model of Vibrio cholerae O1 biovar El Tor str. N16961. It holds 9 reactions and 7 genes.

reaction | equation | compartment | EC | gene rule | PMID
L-Histidinol-phosphate phosphohydrolase | H2O + L-histidinol-phosphate → Phosphate + H+ + L-Histidinol | cytosol | 3.1.3.15 | peg.1121 | -
L-Histidinol:NAD+ oxidoreductase | NAD + L-Histidinol ⇌ NADH + H+ + L-Histidinal | cytosol | 1.1.1.23 | peg.1119 | -
L-Histidinal:NAD+ oxidoreductase | H2O + NAD + L-Histidinal ⇌ NADH + 2 H+ + L-Histidine | cytosol | 1.1.1.23 | peg.1119 | -
5-Amino-2-oxopentanoate:2-oxoglutarate aminotransferase | 2-Oxoglutarate + L-histidinol-phosphate ⇌ L-Glutamate + imidazole acetol-phosphate | cytosol | 2.6.1.9 | peg.1120 | -
1-(5-Phospho-D-ribosyl)-ATP:pyrophosphate phosphoribosyl-transferase | ATP + PRPP → PPi + Phosphoribosyl-ATP | cytosol | 2.4.2.17 | peg.1118 | -
Phosphoribosyl-ATP pyrophosphohydrolase | H2O + Phosphoribosyl-ATP → PPi + Phosphoribosyl-AMP | cytosol | 3.6.1.31 | peg.1125 | -
1-(5-phospho-D-ribosyl)-AMP 1,6-hydrolase | H2O + Phosphoribosyl-AMP ⇌ phosphoribosylformiminoaicar-phosphate | cytosol | 3.5.4.19 | peg.1125 | -
Imidazole-glycerol-3-phosphate synthase | L-Glutamine + phosphoribulosylformimino-AICAR-phosphate → L-Glutamate + H+ + D-erythro-imidazol-glycerol-phosphate + AICAR | cytosol | 2.4.2.-, 4.1.3.-, 4.3.2.10 | peg.1122 and peg.1124 | -
D-erythro-1-(Imidazol-4-yl)glycerol 3-phosphate hydro-lyase | D-erythro-imidazol-glycerol-phosphate → H2O + imidazole acetol-phosphate | cytosol | 4.2.1.19 | peg.1121 | -

Genes: peg.1121, peg.1119, peg.1125, peg.1120, peg.1118, peg.1122, peg.1124